A KEGG organism pathway
Organism: Brucella suis bv. 2 Bs364CITA (Prokaryotes > Bacteria > Alphaproteobacteria > Brucella)
Genes are placed on KEGG's reference pathway by orthology. The organism may not use every step.

Reactions
  Geranylgeranyl diphosphate => Prephytoene diphosphate. 2 Geranylgeranyl diphosphate <=> Diphosphate + Prephytoene diphosphate (R02065, EC 2.5.1.32). Catalysed by 15-cis-phytoene synthase: BSSP2_I0904.
  Prephytoene diphosphate => 15-cis-Phytoene. Prephytoene diphosphate <=> Diphosphate + 15-cis-Phytoene (R04218, EC 2.5.1.32). Catalysed by 15-cis-phytoene synthase: BSSP2_I0904.
  Prephytoene diphosphate => 15-cis-Phytoene. Prephytoene diphosphate <=> all-trans-Phytoene + Diphosphate (R07270, EC 2.5.1.32). Catalysed by 15-cis-phytoene synthase: BSSP2_I0904.

Compounds on the reference map, across all species
Geranylgeranyl diphosphate; trans,trans-Farnesyl diphosphate; beta-Carotene; Prephytoene diphosphate; Presqualene diphosphate; all-trans-Phytoene; all-trans-Phytofluene; 15-cis-Phytoene; all-trans-zeta-Carotene; all-trans-Neurosporene; Lycopene; alpha-Carotene; beta-Zeacarotene; gamma-Carotene; Abscisate; Zeaxanthin; Antheraxanthin; Astaxanthin; Canthaxanthin; Capsanthin; Capsorubin; delta-Carotene; Zeinoxanthin; beta-Cryptoxanthin; Echinenone; Lutein; Neoxanthin; Neurosporaxanthin; Torulene; Violaxanthin; Strigol; Phaseic acid; 9'-cis-Neoxanthin; 9-cis-Violaxanthin; Xanthoxin; Xanthoxic acid; Abscisic aldehyde; Abscisic alcohol; 8'-Hydroxyabscisate; 9,9'-dicis-zeta-Carotene; 7,9,7',9'-tetracis-Lycopene; 1'-Hydroxy-gamma-carotene; 1'-Hydroxytorulene; 1'-Hydroxy-gamma-carotene glucoside; 1'-Hydroxy-gamma-carotene glucoside ester; 3,4-Dehydrolycopene; 3,4-Dehydrorhodopin; Anhydrorhodovibrin; Rhodovibrin; Hydroxyspirilloxanthin; Spirilloxanthin; 2-Ketospirilloxanthin; 2,2'-Diketospirilloxanthin; 3,4-Dihydroanhydrorhodovibrin; 3',4'-Dihydrorhodovibrin; 3,4,3',4'-Tetrahydrospirilloxanthin; Chloroxanthin; 3,4-Dihydrospheroidene; Demethylspheroidene; Spheroidene; Hydroxyspheroidene; Spheroidenone; Hydroxyspheroidenone; Chlorobactene; Hydroxychlorobactene; Hydroxychlorobactene glucoside; Hydroxychlorobactene glucoside ester; (2'S)-Deoxymyxol 2'-(2,4-di-O-methyl-alpha-L-fucoside); (3R,2'S)-Myxol 2'-(2,4-di-O-methyl-alpha-L-fucoside); (2'S)-Deoxymyxol 2'-alpha-L-fucoside; (3R,2'S)-Myxol 2'-alpha-L-fucoside; (3S,2'S)-4-Ketomyxol 2'-alpha-L-fucoside; Isorenieratene; 3'-Hydroxyechinenone; 3-Hydroxyechinenone; Phoenicoxanthin; Adonixanthin; Zeaxanthin diglucoside; Abscisic acid glucose ester; Dihydrophaseic acid; alpha-Cryptoxanthin; Thermocryptoxanthin; Thermozeaxanthin; Thermobiszeaxanthin; 4,4'-Diapophytoene; 4,4'-Diaponeurosporene; 4,4'-Diaponeurosporenic acid; Glucosyl-4,4'-diaponeurosporenoate; Staphyloxanthin; Rhodopinal; Rhodopinal glucoside; (2S,2'S)-Oscillol; (2S,2'S)-Oscillol 2,2'-di(alpha-L-fucoside); epsilon-Carotene; R.g.-Keto I; R.g.-Keto III; Thiothece-474; Okenone; Caloxanthin; Nostoxanthin; 7,8-Dihydro-beta-carotene; beta-Isorenieratene; Astaxanthin diester; Strigolactone ABC-rings; 5-Deoxystrigol; 7,9,9'-tricis-Neurosporene; 9,15,9'-tricis-zeta-Carotene; 15,9'-dicis-Phytofluene; 1-Hydroxy-1,2-dihydrolycopene; 4,4'-Diapolycopene; 4,4'-Diapolycopenedial; 4'-Apo-beta,psi-caroten-4'-al; 9-cis-beta-Carotene; 9-cis-10'-Apo-beta-carotenal; Carlactone; 4,4'-Diapolycopene-4,4'-dioate; Dihydroisopentenyldehydrorhodopin; Isopentenyldehydrorhodopin; Dihydrobisanhydrobacterioruberin; 1'-Hydroxy-1',2'-dihydro-beta,psi-caroten-4'-one; Bisanhydrobacterioruberin; Monoanhydrobacterioruberin; Bacterioruberin

The pathway described above: Carotenoid biosynthesis - Brucella suis bv. 2 Bs364CITA
KEGG pathway bsuc00906
Class: Metabolism > Metabolism of terpenoids and polyketides

Related pathways
  Terpenoid backbone biosynthesis
